scoGEM: Galactose metabolism
Organism: Streptomyces coelicolor A3(2)
9 reactions and 7 genes.
The model file names no subsystems; reactions are grouped by the subsystem or pathway that their identifiers have in BiGG, VMH, KEGG or MetaCyc, so a group may be only a fragment of its pathway.

1. epimelibiose galactohydrolase, EC 3.2.1.22
   Epimelibiose + H2O ⇌ D-Galactose + D-Mannose  (cytoplasm)
   Genes: SCF85.02 or SCO0284 or SCF11.21
   KEGG R01329; MetaNetX MNXR97918

2. 1-alpha-D-Galactosyl-myo-inositol galactohydrolase, EC 3.2.1.22
   1-alpha-D-Galactosyl-myo-inositol + H2O ⇌ D-Galactose + myo-Inositol  (cytoplasm)
   Genes: SCF85.02 or SCO0284 or SCF11.21
   KEGG R01194; MetaNetX MNXR99984

3. D-galactose 1-epimerase, EC 3.1.3.27
   D-Galactose ⇌ alpha-D-Galactose  (cytoplasm)
   Genes: SC4A7.21 or SC4A7.35
   KEGG R10619; MetaNetX MNXR113944, MNXR99987

4. galactosylglycerol galactohydrolase, EC 3.2.1.22
   Galactosylglycerol + H2O ⇌ D-Galactose + Glycerol  (cytoplasm)
   Genes: SCF85.02 or SCO0284 or SCF11.21
   KEGG R01104; MetaNetX MNXR138478, MNXR100115

5. melibiitol galactohydrolase, EC 3.2.1.22
   H2O + Melibiitol ⇌ D-Galactose + D-Sorbitol  (cytoplasm)
   Genes: SCF85.02 or SCO0284 or SCF11.21
   KEGG R02926; MetaNetX MNXR101463

6. raffinose galactohydrolase, EC 3.2.1.22
   H2O + Raffinose ⇌ D-Galactose + Sucrose  (cytoplasm)
   Genes: SCF85.02 or SCO0284 or SCF11.21
   KEGG R01103; MetaNetX MNXR103419

7. Alpha-galactosidase, EC 3.2.1.22
   H2O + Stachyose ⇌ D-Galactose + Raffinose  (cytoplasm)
   Genes: SCF85.02 or SCO0284 or SCF11.21
   KEGG R03634; MetaNetX MNXR100010

8. galactose-6-phosphate isomerase
   D-Galactose 6-phosphate ⇌ D-Tagatose 6-phosphate  (cytoplasm)
   Genes: SCO5849
   KEGG R03240; MetaNetX MNXR108042

9. UTP--hexose-1-phosphate uridylyltransferase, EC 2.7.7.64
   alpha-D-Galactose 1-phosphate + H+ + UTP ⇌ Diphosphate + UDPgalactose  (cytoplasm)
   Genes: SCO3138
   Rhea 14212; KEGG R00502; MetaNetX MNXR138471, MNXR100014

Genes: SCF85.02, SCO0284, SCF11.21, SCO5849, SC4A7.21, SC4A7.35, SCO3138